Peptide metabolism in Enterococcus casseliflavus EC20
Subsystem of AGORA2 Enterococcus casseliflavus EC20, a genome-scale metabolic model of Enterococcus casseliflavus EC20, version 2.01. It holds 18 reactions and 4 genes.

1. Hydrolysis of L-alanyl-L-aspartate, EC 3.4.11.23
   L-alanyl-L-aspartate + Water <-> L-alanine + L-aspartate  (cytosol)
   Genes: (ECBG_RS0107285 or ECBG_RS0100115) or ECBG_RS0101920 or ECBG_RS0102710
   MetaNetX MNXR63966

2. Hydrolysis of L-alanyl-L-glutamine, EC 3.4.11.23
   L-alanyl-L-glutamine + Water <-> L-alanine + L-glutamine  (cytosol)
   Genes: (ECBG_RS0107285 or ECBG_RS0100115) or ECBG_RS0101920 or ECBG_RS0102710
   MetaNetX MNXR63967

3. Hydrolysis of L-alanyl-L-glutamate, EC 3.4.11.23
   L-alanyl-L-glutamate + Water <-> L-alanine + L-glutamate  (cytosol)
   Genes: (ECBG_RS0100115 or ECBG_RS0107285) or ECBG_RS0101920 or ECBG_RS0102710
   MetaNetX MNXR46338

4. Hydrolysis of L-alanylglycine, EC 3.4.11.23
   L-alanylglycine + Water <-> L-alanine + Glycine  (cytosol)
   Genes: (ECBG_RS0107285 or ECBG_RS0100115) or ECBG_RS0101920 or ECBG_RS0102710
   MetaNetX MNXR63968

5. Hydrolysis of L-alanyl-L-histidine, EC 3.4.11.23
   L-alanyl-L-histidine + Water <-> L-alanine + L-histidine  (cytosol)
   Genes: (ECBG_RS0100115 or ECBG_RS0107285) or ECBG_RS0101920 or ECBG_RS0102710
   MetaNetX MNXR63969

6. Hydrolysis of L-alanyl-L-leucine, EC 3.4.11.23
   L-alanyl-L-leucine + Water <-> L-alanine + L-leucine  (cytosol)
   Genes: (ECBG_RS0100115 or ECBG_RS0107285) or ECBG_RS0101920 or ECBG_RS0102710
   MetaNetX MNXR14387

7. Hydrolysis of L-alanyl-L-threonine, EC 3.4.11.23
   L-alanyl-L-threonine + Water <-> L-alanine + L-threonine  (cytosol)
   Genes: (ECBG_RS0107285 or ECBG_RS0100115) or ECBG_RS0101920 or ECBG_RS0102710
   MetaNetX MNXR80879

8. Hydrolysis of L-methionyl-L-alanine, EC 3.4.11.23
   Water + L-methionyl-L-alanine <-> L-alanine + L-methionine  (cytosol)
   Genes: (ECBG_RS0100115 or ECBG_RS0107285) or ECBG_RS0101920 or ECBG_RS0102710
   MetaNetX MNXR80876

9. Hydrolysis of Glycyl-L-methionine, EC 3.4.11.23
   Glycyl-L-methionine + Water <-> Glycine + L-methionine  (cytosol)
   Genes: (ECBG_RS0107285 or ECBG_RS0100115) or ECBG_RS0101920 or ECBG_RS0102710
   MetaNetX MNXR63965

10. Hydrolysis of Glycyl-L-asparagine, EC 3.4.11.23
   Glycyl-L-asparagine + Water <-> L-asparagine + Glycine  (cytosol)
   Genes: (ECBG_RS0107285 or ECBG_RS0100115) or ECBG_RS0101920 or ECBG_RS0102710
   MetaNetX MNXR63971

11. Hydrolysis of Glycyl-L-aspartate, EC 3.4.11.23
   Glycyl-L-aspartate + Water <-> L-aspartate + Glycine  (cytosol)
   Genes: (ECBG_RS0100115 or ECBG_RS0107285) or ECBG_RS0101920 or ECBG_RS0102710
   MetaNetX MNXR63975

12. Hydrolysis of Glycyl-L-glutamine, EC 3.4.11.23
   Glycyl-L-glutamine + Water <-> L-glutamine + Glycine  (cytosol)
   Genes: (ECBG_RS0100115 or ECBG_RS0107285) or ECBG_RS0101920 or ECBG_RS0102710
   MetaNetX MNXR63972

13. Hydrolysis of Glycyl-L-glutamate, EC 3.4.11.23
   Glycyl-L-glutamate + Water <-> L-glutamate + Glycine  (cytosol)
   Genes: (ECBG_RS0107285 or ECBG_RS0100115) or ECBG_RS0101920 or ECBG_RS0102710
   MetaNetX MNXR63973

14. Hydrolysis of Glycylleucine, EC 3.4.11.2
   Glycylleucine + Water <-> Glycine + L-leucine  (cytosol)
   Genes: (ECBG_RS0100115 or ECBG_RS0107285) or ECBG_RS0101920 or ECBG_RS0102710
   MetaNetX MNXR100349

15. Hydrolysis of Glycylphenylalanine, EC 3.4.11.2
   Glycylphenylalanine + Water <-> Glycine + L-phenylalanine  (cytosol)
   Genes: (ECBG_RS0100115 or ECBG_RS0107285) or ECBG_RS0101920 or ECBG_RS0102710
   MetaNetX MNXR100357

16. Hydrolysis of Prolylglycine, EC 3.4.13.18
   Glycylproline + Water <-> Glycine + L-proline  (cytosol)
   Genes: (ECBG_RS0107285 or ECBG_RS0100115) or ECBG_RS0101920 or ECBG_RS0102710
   MetaNetX MNXR100360

17. Hydrolysis of Glycyl-L-tyrosine, EC 3.4.11.23
   Glycyl-L-tyrosine + Water <-> Glycine + L-tyrosine  (cytosol)
   Genes: (ECBG_RS0100115 or ECBG_RS0107285) or ECBG_RS0101920 or ECBG_RS0102710
   MetaNetX MNXR29607

18. Gly-Cys aminopeptidase
   Gly-Cys + Water -> L-cysteine + Glycine  (cytosol)
   Genes: (ECBG_RS0107285 or ECBG_RS0100115) or ECBG_RS0101920 or ECBG_RS0102710
   MetaNetX MNXR29604

Genes: ECBG_RS0107285, ECBG_RS0100115, ECBG_RS0101920, ECBG_RS0102710